Cardiolipin Biosynthesis CL(22:5(4Z,7Z,10Z,13Z,16Z)/16:0/20:4(5Z,8Z,11Z,14Z)/18:0) (SMP0683294)

Organism: Rattus norvegicus
Category: Metabolite Pathway / Metabolic
Propagated by homology from SMP023395

Summary
Cardiolipin (CL) is an important component of the inner mitochondrial membrane where it constitutes about 20% of the total lipid composition. It is essential for the optimal function of numerous enzymes that are involved in mitochondrial energy metabolism (Wikipedia). Cardiolipin biosynthesis occurs mainly in the mitochondria, but there also exists an alternative synthesis route for CDP-diacylglycerol that takes place in the endoplasmic reticulum. This second route may supplement this pathway. All membrane-localized enzymes are coloured dark green in the image. First, dihydroxyacetone phosphate (or glycerone phosphate) from glycolysis is used by the cytosolic enzyme glycerol-3-phosphate dehydrogenase [NAD(+)] to synthesize sn-glycerol 3-phosphate. Second, the mitochondrial outer membrane enzyme glycerol-3-phosphate acyltransferase esterifies an acyl-group to the sn-1 position of sn-glycerol 3-phosphate to form 1-acyl-sn-glycerol 3-phosphate (lysophosphatidic acid or LPA). Third, the enzyme 1-acyl-sn-glycerol-3-phosphate acyltransferase converts LPA into phosphatidic acid (PA or 1,2-diacyl-sn-glycerol 3-phosphate) by esterifying an acyl-group to the sn-2 position of the glycerol backbone. PA is then transferred to the inner mitochondrial membrane to continue cardiolipin synthesis. Fourth, magnesium-dependent phosphatidate cytidylyltransferase catalyzes the conversion of PA into CDP-diacylglycerol. Fifth, CDP-diacylglycerol--glycerol-3-phosphate 3-phosphatidyltransferase synthesizes phosphatidylglycerophosphate (PGP). Sixth, phosphatidylglycerophosphatase and protein-tyrosine phosphatase dephosphorylates PGP to form phosphatidylglycerol (PG). Last, cardiolipin synthase catalyzes the synthesis of cardiolipin by transferring a phosphatidyl group from a second CDP-diacylglycerol to PG. It requires a divalent metal cation cofactor.

References
PMID 15057822, PMID 22673903, PMID 15489334, PMID 15632090